Nucleotide Salvage Pathway in an organism or community that the file does not name
Subsystem of E3M17 (sirno/niche_expansion_data), a genome-scale metabolic model of an organism or community that the file does not name. It holds 104 reactions and 58 genes.
The model file names no subsystems; reactions are grouped by the subsystem or pathway that their identifiers have in BiGG, VMH, KEGG or MetaCyc, so a group may be only a fragment of its pathway.

1. 2',3'-cyclic-nucleotide phosphodiesterase (UMP) (periplasm), EC 3.1.4.16
   2',3'-Cyclic UMP + H2O → 3'-UMP + H+  (periplasm)
   Genes: SEED_fig_6666666_289144_peg_1847

2. 3'-nucleotidase (UMP) (periplasm), EC 3.1.3.6
   3'-UMP + H2O → Phosphate + Uridine  (periplasm)
   Genes: SEED_fig_6666666_289144_peg_1847

3. 2',3'-cyclic-nucleotide phosphodiesterase (CMP) (periplasm), EC 3.1.4.16
   2',3'-Cyclic CMP + H2O → 3'-cmp + H+  (periplasm)
   Genes: SEED_fig_6666666_289144_peg_1847

4. 3'-nucleotidase (CMP) (periplasm), EC 3.1.3.6
   3'-cmp + H2O → Cytidine + Phosphate  (periplasm)
   Genes: SEED_fig_6666666_289144_peg_1847

5. 2',3'-cyclic-nucleotide phosphodiesterase (AMP) (periplasm), EC 3.1.4.16
   2',3'-Cyclic AMP + H2O → 3'-AMP + H+  (periplasm)
   Genes: SEED_fig_6666666_289144_peg_1847

6. 3'-nucleotidase (AMP) (periplasm), EC 3.1.3.6
   3'-AMP + H2O → Adenosine + Phosphate  (periplasm)
   Genes: SEED_fig_6666666_289144_peg_1847

7. 2',3'-cyclic-nucleotide phosphodiesterase (GMP) (periplasm), EC 3.1.4.16
   2',3'-Cyclic GMP + H2O → 3'-GMP + H+  (periplasm)
   Genes: SEED_fig_6666666_289144_peg_1847

8. 3'-nucleotidase (GMP) (periplasm), EC 3.1.3.6
   3'-GMP + H2O → Guanosine + Phosphate  (periplasm)
   Genes: SEED_fig_6666666_289144_peg_1847

9. Adenylate kinase, EC 2.7.4.3
   AMP + ATP ⇌ 2 ADP  (cytosol)
   Genes: SEED_fig_6666666_289144_peg_4186

10. Adenylate cyclase, EC 4.6.1.1
   ATP → CAMP + Diphosphate  (cytosol)
   Genes: SEED_fig_6666666_289144_peg_1720 or SEED_fig_6666666_289144_peg_370

11. 3',5'-cyclic-nucleotide phosphodiesterase, EC 3.1.4.53
   CAMP + H2O → AMP + H+  (cytosol)
   Genes: SEED_fig_6666666_289144_peg_1064 or SEED_fig_6666666_289144_peg_2038 or SEED_fig_6666666_289144_peg_2532

12. Ap4A synthetase, EC 2.7.7
   2 ATP + H+ → P1,P4-Bis(5'-adenosyl) tetraphosphate + Diphosphate  (cytosol)
   Genes: SEED_fig_6666666_289144_peg_1668

13. Ap4A hydrolase, EC 3.6.1.41
   P1,P4-Bis(5'-adenosyl) tetraphosphate + H2O → 2 ADP + 2 H+  (cytosol)
   Genes: SEED_fig_6666666_289144_peg_1895

14. ATP amine hydrolysis (spontaneous), EC 3.5.4.18
   ATP + H+ + H2O → ITP + Ammonium  (cytosol)
   Genes: none (spontaneous)

15. Nucleoside-triphosphatase (ITP), EC 3.6.1.5
   H2O + ITP → H+ + IDP + Phosphate  (cytosol)
   Genes: SEED_fig_6666666_289144_peg_2755

16. Nucleoside triphosphate pyrophosphorylase (itp), EC 3.6.1.8
   H2O + ITP → H+ + IMP + Diphosphate  (cytosol)
   Genes: SEED_fig_6666666_289144_peg_2421

17. Cytosine deaminase, EC 3.5.4.1
   Cytosine + H+ + H2O → Ammonium + Uracil  (cytosol)
   Genes: SEED_fig_6666666_289144_peg_3428

18. Pyrimidine oxygenase
   H+ + NADH + O2 + Uracil → NAD+ + Ureidoacrylate peracid  (cytosol)
   Genes: SEED_fig_6666666_289144_peg_1266 or SEED_fig_6666666_289144_peg_1491 or (SEED_fig_6666666_289144_peg_1266 and SEED_fig_6666666_289144_peg_1491)

19. Peroxyureidoacrylate hydrolase, EC 3.5.1.110
   H2O + Ureidoacrylate peracid → Carbamate + H+ + Peroxyaminoacrylate  (cytosol)
   Genes: SEED_fig_6666666_289144_peg_1281

20. Carbamate deaminase, EC 4.2.1.104
   Carbamate + 2 H+ → CO2 + Ammonium  (cytosol)
   Genes: none (spontaneous)

21. Peroxyaminoacrylate reductase
   NADH + Peroxyaminoacrylate → 3-Aminoacrylate + H2O + NAD+  (cytosol)
   Genes: SEED_fig_6666666_289144_peg_3185

22. 3-aminoacrylate hydrolase, EC 3.5.1.-
   3-Aminoacrylate + H+ + H2O → Malonate semialdehyde + Ammonium  (cytosol)

23. Malonic semialdehyde reductase, EC 1.1.1.298
   H+ + Malonate semialdehyde + NADPH → 3-Hydroxypropanoate + NADP+  (cytosol)
   Genes: SEED_fig_6666666_289144_peg_144 or SEED_fig_6666666_289144_peg_3862

24. Cytidylate kinase (CMP), EC 2.7.4.25
   ATP + CMP ⇌ ADP + CDP  (cytosol)
   Genes: SEED_fig_6666666_289144_peg_4075

25. Nucleoside-diphosphate kinase (ATP:CDP), EC 2.7.4.6
   ATP + CDP ⇌ ADP + CTP  (cytosol)
   Genes: SEED_fig_6666666_289144_peg_3478

26. Nucleoside-triphosphatase (CTP), EC 3.6.1.5
   CTP + H2O → CDP + H+ + Phosphate  (cytosol)
   Genes: SEED_fig_6666666_289144_peg_2755

27. Ribonucleoside-diphosphate reductase (CDP), EC 1.17.4.1
   CDP + Reduced thioredoxin → DCDP + H2O + Oxidized thioredoxin  (cytosol)
   Genes: SEED_fig_6666666_289144_peg_2430 or SEED_fig_6666666_289144_peg_2510 or SEED_fig_6666666_289144_peg_3316 or SEED_fig_6666666_289144_peg_422 or (SEED_fig_6666666_289144_peg_642 and SEED_fig_6666666_289144_peg_643)

28. Cytidylate kinase (dCMP), EC 2.7.4.25
   ATP + DCMP ⇌ ADP + DCDP  (cytosol)
   Genes: SEED_fig_6666666_289144_peg_4075

29. Nucleoside-diphosphate kinase (ATP:dCDP), EC 2.7.4.6
   ATP + DCDP ⇌ ADP + DCTP  (cytosol)
   Genes: SEED_fig_6666666_289144_peg_3478

30. DCTP deaminase, EC 3.5.4.13
   DCTP + H+ + H2O → DUTP + Ammonium  (cytosol)
   Genes: SEED_fig_6666666_289144_peg_711

31. DUTP diphosphatase, EC 3.6.1.23
   DUTP + H2O → DUMP + H+ + Diphosphate  (cytosol)

32. 5'-nucleotidase (dUMP), EC 3.1.3.89
   DUMP + H2O → Deoxyuridine + Phosphate  (cytosol)
   Genes: SEED_fig_6666666_289144_peg_2979

33. Deoxyuridine kinase (ATP:Deoxyuridine), EC 2.7.1.21
   ATP + Deoxyuridine → ADP + DUMP + H+  (cytosol)

34. Thymidylate synthase, EC 2.1.1.45
   DUMP + 5,10-Methylenetetrahydrofolate → 7,8-Dihydrofolate + DTMP  (cytosol)
   Genes: SEED_fig_6666666_289144_peg_3513

35. DTMP kinase, EC 2.7.4.9
   ATP + DTMP ⇌ ADP + DTDP  (cytosol)
   Genes: SEED_fig_6666666_289144_peg_1382

36. Nucleoside-diphosphate kinase (ATP:dTDP), EC 2.7.4.6
   ATP + DTDP ⇌ ADP + DTTP  (cytosol)
   Genes: SEED_fig_6666666_289144_peg_3478

37. Nucleoside triphosphate pyrophosphorylase (dttp), EC 3.6.1.19
   DTTP + H2O → DTMP + H+ + Diphosphate  (cytosol)
   Genes: SEED_fig_6666666_289144_peg_4189

38. 5'-nucleotidase (dTMP), EC 3.1.3.89
   DTMP + H2O → Phosphate + Thymidine  (cytosol)
   Genes: SEED_fig_6666666_289144_peg_2979

39. Thymidine kinase (ATP:thymidine), EC 2.7.1.21
   ATP + Thymidine → ADP + DTMP + H+  (cytosol)

40. Nucleoside-diphosphate kinase (ATP:dUDP), EC 2.7.4.6
   ATP + DUDP ⇌ ADP + DUTP  (cytosol)
   Genes: SEED_fig_6666666_289144_peg_3478

41. Nucleoside triphosphate pyrophosphorylase (dctp), EC 3.6.1.65
   DCTP + H2O → DCMP + H+ + Diphosphate  (cytosol)
   Genes: SEED_fig_6666666_289144_peg_4189

42. 5'-nucleotidase (dCMP), EC 3.1.3.89
   DCMP + H2O → Deoxycytidine + Phosphate  (cytosol)
   Genes: SEED_fig_6666666_289144_peg_2979

43. Ribonucleoside-diphosphate reductase (CDP) (glutaredoxin)
   CDP + Glutaredoxin (reduced) → DCDP + Glutaredoxin (oxidized) + H2O  (cytosol)
   Genes: SEED_fig_6666666_289144_peg_3067 or SEED_fig_6666666_289144_peg_666

44. Nucleoside triphosphate pyrophosphorylase (ctp), EC 3.6.1.8
   CTP + H2O → CMP + H+ + Diphosphate  (cytosol)
   Genes: SEED_fig_6666666_289144_peg_4189

45. Ribonucleoside triphosphate reductase  CTP, EC 1.17.4.2
   CTP + Reduced thioredoxin → DCTP + H2O + Oxidized thioredoxin  (cytosol)
   Genes: SEED_fig_6666666_289144_peg_422

46. Ribonucleoside-triphosphate reductase (CTP) (flavodoxin)
   CTP + Flavodoxin (reduced) - obsolete → DCTP + H2O + Flavodoxin (oxidized) - obsolete  (cytosol)
   Genes: SEED_fig_6666666_289144_peg_1488 or SEED_fig_6666666_289144_peg_3432 or (SEED_fig_6666666_289144_peg_1488 and SEED_fig_6666666_289144_peg_2889) or (SEED_fig_6666666_289144_peg_2889 and SEED_fig_6666666_289144_peg_3432)

47. Ribonucleoside-triphosphate reductase (CTP) (flavodoxin)
   CTP + 2 Flavodoxin reduced + 2 H+ → DCTP + 2 Flavodoxin semi oxidized + H2O  (cytosol)
   Genes: SEED_fig_6666666_289144_peg_1488 or SEED_fig_6666666_289144_peg_3432 or (SEED_fig_6666666_289144_peg_1488 and SEED_fig_6666666_289144_peg_2889) or (SEED_fig_6666666_289144_peg_2889 and SEED_fig_6666666_289144_peg_3432)

48. Diguanylate cyclase
   2 GTP → 2 Diphosphate + Cyclic diguanosine monophosphate  (cytosol)
   Genes: SEED_fig_6666666_289144_peg_2008 or SEED_fig_6666666_289144_peg_2062 or SEED_fig_6666666_289144_peg_2423 or SEED_fig_6666666_289144_peg_2883 or SEED_fig_6666666_289144_peg_3190 or SEED_fig_6666666_289144_peg_3244 or SEED_fig_6666666_289144_peg_3280 or SEED_fig_6666666_289144_peg_3737 or SEED_fig_6666666_289144_peg_3840 or SEED_fig_6666666_289144_peg_4174 or SEED_fig_6666666_289144_peg_4253 or SEED_fig_6666666_289144_peg_4287

49. GTP amine hydrolysis (spontaneous)
   GTP + H+ + H2O → Ammonium + XTP  (cytosol)
   Genes: none (spontaneous)

50. Nucleoside triphosphate pyrophosphorylase (xtp), EC 3.6.1.66
   H2O + XTP → H+ + Diphosphate + Xanthosine 5'-phosphate  (cytosol)
   Genes: SEED_fig_6666666_289144_peg_2421

51. 5'-nucleotidase (XMP), EC 3.1.3.5
   H2O + Xanthosine 5'-phosphate → Phosphate + Xanthosine  (cytosol)
   Genes: SEED_fig_6666666_289144_peg_2979

52. Guanylate cyclase, EC 4.6.1.2
   GTP → 3',5'-Cyclic GMP + Diphosphate  (cytosol)
   Genes: SEED_fig_6666666_289144_peg_1720

53. 3',5'-cyclic-nucleotide phosphodiesterase, EC 3.1.4.35
   3',5'-Cyclic GMP + H2O → GMP + H+  (cytosol)
   Genes: SEED_fig_6666666_289144_peg_1064 or SEED_fig_6666666_289144_peg_2038

54. Guanylate kinase (GMP:ATP), EC 2.7.4.8
   ATP + GMP ⇌ ADP + GDP  (cytosol)
   Genes: SEED_fig_6666666_289144_peg_3188

55. 5'-nucleotidase (GMP), EC 3.1.3.5
   GMP + H2O → Guanosine + Phosphate  (cytosol)
   Genes: SEED_fig_6666666_289144_peg_2979

56. Purine-nucleoside phosphorylase (Guanosine), EC 2.4.2.15
   Guanosine + Phosphate ⇌ Guanine + Alpha-D-Ribose 1-phosphate  (cytosol)

57. Guanine phosphoribosyltransferase, EC 2.4.2.8
   Guanine + 5-Phospho-alpha-D-ribose 1-diphosphate → GMP + Diphosphate  (cytosol)
   Genes: SEED_fig_6666666_289144_peg_1563

58. Purine-nucleoside phosphorylase (Adenosine), EC 2.4.2.1
   Adenosine + Phosphate ⇌ Adenine + Alpha-D-Ribose 1-phosphate  (cytosol)

59. Adenine deaminase, EC 3.5.4.2
   Adenine + H+ + H2O → Hypoxanthine + Ammonium  (cytosol)

60. Hypoxanthine dehydrogenase, EC 1.17.1.4
   H2O + Hypoxanthine + NAD+ → H+ + NADH + Xanthine  (cytosol)
   Genes: SEED_fig_6666666_289144_peg_2792 or SEED_fig_6666666_289144_peg_865 or SEED_fig_6666666_289144_peg_866

61. Xanthine dehydrogenase, EC 1.17.1.4
   H2O + NAD+ + Xanthine → H+ + NADH + Urate  (cytosol)
   Genes: SEED_fig_6666666_289144_peg_2792 or SEED_fig_6666666_289144_peg_865 or SEED_fig_6666666_289144_peg_866

62. Hypoxanthine phosphoribosyltransferase (Hypoxanthine), EC 2.4.2.8
   Hypoxanthine + 5-Phospho-alpha-D-ribose 1-diphosphate → IMP + Diphosphate  (cytosol)
   Genes: SEED_fig_6666666_289144_peg_1563

63. Purine-nucleoside phosphorylase (Deoxyinosine), EC 2.4.2.4
   Deoxyinosine + Phosphate ⇌ 2-Deoxy-D-ribose 1-phosphate + Hypoxanthine  (cytosol)

64. Purine-nucleoside phosphorylase (Deoxyadenosine), EC 2.4.2.1
   Deoxyadenosine + Phosphate ⇌ 2-Deoxy-D-ribose 1-phosphate + Adenine  (cytosol)

65. Linear diguanylate phosphodiesterase
   H2O + 5-Phosphoguanylyl(3->5)guanosine → 2 GMP + H+  (cytosol)

66. Nucleoside-diphosphate kinase (ATP:GDP), EC 2.7.4.6
   ATP + GDP ⇌ ADP + GTP  (cytosol)
   Genes: SEED_fig_6666666_289144_peg_3478

67. Nucleoside-diphosphate kinase (ATP:UDP), EC 2.7.4.6
   ATP + UDP ⇌ ADP + UTP  (cytosol)
   Genes: SEED_fig_6666666_289144_peg_3478

68. Nucleoside triphosphate pyrophosphorylase (utp), EC 3.6.1.8
   H2O + UTP → H+ + Diphosphate + UMP  (cytosol)
   Genes: SEED_fig_6666666_289144_peg_4189

69. 5'-nucleotidase (UMP), EC 3.1.3.5
   H2O + UMP → Phosphate + Uridine  (cytosol)
   Genes: SEED_fig_6666666_289144_peg_2979

70. Uridine kinase  ATPUridine, EC 2.7.1.48
   ATP + Uridine → ADP + H+ + UMP  (cytosol)

71. UMP kinase, EC 2.7.4.4
   ATP + UMP ⇌ ADP + UDP  (cytosol)
   Genes: SEED_fig_6666666_289144_peg_2659 or SEED_fig_6666666_289144_peg_4075

72. Ribonucleoside triphosphate reductase  UTP, EC 1.17.4.2
   Reduced thioredoxin + UTP → DUTP + H2O + Oxidized thioredoxin  (cytosol)
   Genes: SEED_fig_6666666_289144_peg_422

73. Ribonucleoside-triphosphate reductase (UTP) (flavodoxin)
   UTP + Flavodoxin (reduced) - obsolete → DUTP + H2O + Flavodoxin (oxidized) - obsolete  (cytosol)
   Genes: SEED_fig_6666666_289144_peg_1488 or SEED_fig_6666666_289144_peg_3432 or (SEED_fig_6666666_289144_peg_1488 and SEED_fig_6666666_289144_peg_2889) or (SEED_fig_6666666_289144_peg_2889 and SEED_fig_6666666_289144_peg_3432)

74. Ribonucleoside-triphosphate reductase (UTP) (flavodoxin)
   2 Flavodoxin reduced + 2 H+ + UTP → DUTP + 2 Flavodoxin semi oxidized + H2O  (cytosol)
   Genes: SEED_fig_6666666_289144_peg_1488 or SEED_fig_6666666_289144_peg_3432 or (SEED_fig_6666666_289144_peg_1488 and SEED_fig_6666666_289144_peg_2889) or (SEED_fig_6666666_289144_peg_2889 and SEED_fig_6666666_289144_peg_3432)

75. Nicotinate-nucleotide adenylyltransferase, EC 2.7.7.18
   ATP + H+ + Nicotinate D-ribonucleotide ⇌ Deamino-NAD+ + Diphosphate  (cytosol)
   Genes: SEED_fig_6666666_289144_peg_3217

76. 5'-nucleotidase (CMP), EC 3.1.3.91
   CMP + H2O → Cytidine + Phosphate  (cytosol)
   Genes: SEED_fig_6666666_289144_peg_2979

77. 5'-nucleotidase (AMP), EC 3.1.3.5
   AMP + H2O → Adenosine + Phosphate  (cytosol)
   Genes: SEED_fig_6666666_289144_peg_2979

78. Adenosine kinase, EC 2.7.1.74
   Adenosine + ATP → ADP + AMP + H+  (cytosol)
   Genes: SEED_fig_6666666_289144_peg_1801

79. Nucleoside-triphosphatase (GTP), EC 3.6.5.6
   GTP + H2O → GDP + H+ + Phosphate  (cytosol)
   Genes: SEED_fig_6666666_289144_peg_2755

80. Nucleoside triphosphate pyrophosphorylase (gtp), EC 3.6.1.8
   GTP + H2O → GMP + H+ + Diphosphate  (cytosol)
   Genes: SEED_fig_6666666_289144_peg_1998 or SEED_fig_6666666_289144_peg_4189

81. Nucleoside triphosphate pyrophosphorylase (atp), EC 3.6.1.8
   ATP + H2O → AMP + H+ + Diphosphate  (cytosol)
   Genes: SEED_fig_6666666_289144_peg_4189

82. Ribonucleoside-diphosphate reductase (ADP), EC 1.17.4.1
   ADP + Reduced thioredoxin → DADP + H2O + Oxidized thioredoxin  (cytosol)
   Genes: SEED_fig_6666666_289144_peg_2430 or SEED_fig_6666666_289144_peg_2510 or SEED_fig_6666666_289144_peg_3316 or SEED_fig_6666666_289144_peg_422 or (SEED_fig_6666666_289144_peg_642 and SEED_fig_6666666_289144_peg_643)

83. Deoxyadenylate kinase, EC 2.7.4.3
   ATP + DAMP ⇌ ADP + DADP  (cytosol)
   Genes: SEED_fig_6666666_289144_peg_1904 or SEED_fig_6666666_289144_peg_4186

84. Nucleoside-diphosphate kinase (ATP:dADP), EC 2.7.4.6
   ATP + DADP ⇌ ADP + DATP  (cytosol)
   Genes: SEED_fig_6666666_289144_peg_3478

85. DATP amine hydrolysis (spontaneous)
   DATP + H+ + H2O → DITP + Ammonium  (cytosol)
   Genes: none (spontaneous)

86. Nucleoside triphosphate pyrophosphorylase (ditp), EC 3.6.1.66
   DITP + H2O → DIMP + H+ + Diphosphate  (cytosol)
   Genes: SEED_fig_6666666_289144_peg_2421

87. 5'-nucleotidase (dIMP)
   DIMP + H2O → Deoxyinosine + Phosphate  (cytosol)

88. Nucleoside triphosphate pyrophosphorylase (datp), EC 3.6.1.19
   DATP + H2O → DAMP + H+ + Diphosphate  (cytosol)
   Genes: SEED_fig_6666666_289144_peg_4189

89. 5'-nucleotidase (dAMP), EC 3.1.3.89
   DAMP + H2O → Deoxyadenosine + Phosphate  (cytosol)
   Genes: SEED_fig_6666666_289144_peg_2979

90. Ribonucleoside-diphosphate reductase (ADP) (glutaredoxin)
   ADP + Glutaredoxin (reduced) → DADP + Glutaredoxin (oxidized) + H2O  (cytosol)
   Genes: SEED_fig_6666666_289144_peg_3067 or SEED_fig_6666666_289144_peg_666

91. Ribonucleoside-diphosphate reductase (GDP), EC 1.17.4.1
   GDP + Reduced thioredoxin → DGDP + H2O + Oxidized thioredoxin  (cytosol)
   Genes: SEED_fig_6666666_289144_peg_2430 or SEED_fig_6666666_289144_peg_2510 or SEED_fig_6666666_289144_peg_3316 or SEED_fig_6666666_289144_peg_422 or (SEED_fig_6666666_289144_peg_642 and SEED_fig_6666666_289144_peg_643)

92. Deoxyguanylate kinase (dGMP:ATP), EC 2.7.4.8
   ATP + DGMP ⇌ ADP + DGDP  (cytosol)
   Genes: SEED_fig_6666666_289144_peg_3188

93. Nucleoside-diphosphate kinase (ATP:dGDP), EC 2.7.4.6
   ATP + DGDP ⇌ ADP + DGTP  (cytosol)
   Genes: SEED_fig_6666666_289144_peg_3478

94. Nucleoside triphosphate pyrophosphorylase (dgtp), EC 3.6.1.19
   DGTP + H2O → DGMP + H+ + Diphosphate  (cytosol)
   Genes: SEED_fig_6666666_289144_peg_1998 or SEED_fig_6666666_289144_peg_4189

95. 5'-nucleotidase (dGMP), EC 3.1.3.89
   DGMP + H2O → Deoxyguanosine + Phosphate  (cytosol)
   Genes: SEED_fig_6666666_289144_peg_2979

96. Ribonucleoside-diphosphate reductase (GDP) (glutaredoxin)
   GDP + Glutaredoxin (reduced) → DGDP + Glutaredoxin (oxidized) + H2O  (cytosol)
   Genes: SEED_fig_6666666_289144_peg_3067 or SEED_fig_6666666_289144_peg_666

97. Ribonucleoside-diphosphate reductase (UDP), EC 1.17.4.1
   Reduced thioredoxin + UDP → DUDP + H2O + Oxidized thioredoxin  (cytosol)
   Genes: SEED_fig_6666666_289144_peg_2430 or SEED_fig_6666666_289144_peg_2510 or SEED_fig_6666666_289144_peg_3316 or SEED_fig_6666666_289144_peg_422 or (SEED_fig_6666666_289144_peg_642 and SEED_fig_6666666_289144_peg_643)

98. Ribonucleoside-diphosphate reductase (UDP) (glutaredoxin)
   Glutaredoxin (reduced) + UDP → DUDP + Glutaredoxin (oxidized) + H2O  (cytosol)
   Genes: SEED_fig_6666666_289144_peg_3067 or SEED_fig_6666666_289144_peg_666

99. Ribonucleoside triphosphate reductase  ATP, EC 1.17.4.2
   ATP + Reduced thioredoxin → DATP + H2O + Oxidized thioredoxin  (cytosol)
   Genes: SEED_fig_6666666_289144_peg_422

100. Ribonucleoside-triphosphate reductase (ATP) (flavodoxin)
   ATP + Flavodoxin (reduced) - obsolete → DATP + H2O + Flavodoxin (oxidized) - obsolete  (cytosol)
   Genes: SEED_fig_6666666_289144_peg_1488 or SEED_fig_6666666_289144_peg_3432 or (SEED_fig_6666666_289144_peg_1488 and SEED_fig_6666666_289144_peg_2889) or (SEED_fig_6666666_289144_peg_2889 and SEED_fig_6666666_289144_peg_3432)

101. Ribonucleoside-triphosphate reductase (ATP) (flavodoxin)
   ATP + 2 Flavodoxin reduced + 2 H+ → DATP + 2 Flavodoxin semi oxidized + H2O  (cytosol)
   Genes: SEED_fig_6666666_289144_peg_1488 or SEED_fig_6666666_289144_peg_3432 or (SEED_fig_6666666_289144_peg_1488 and SEED_fig_6666666_289144_peg_2889) or (SEED_fig_6666666_289144_peg_2889 and SEED_fig_6666666_289144_peg_3432)

102. Ribonucleoside triphosphate reductase  GTP, EC 1.17.4.2
   GTP + Reduced thioredoxin → DGTP + H2O + Oxidized thioredoxin  (cytosol)
   Genes: SEED_fig_6666666_289144_peg_422

103. Ribonucleoside-triphosphate reductase (GTP) (flavodoxin)
   GTP + Flavodoxin (reduced) - obsolete → DGTP + H2O + Flavodoxin (oxidized) - obsolete  (cytosol)
   Genes: SEED_fig_6666666_289144_peg_1488 or SEED_fig_6666666_289144_peg_3432 or (SEED_fig_6666666_289144_peg_1488 and SEED_fig_6666666_289144_peg_2889) or (SEED_fig_6666666_289144_peg_2889 and SEED_fig_6666666_289144_peg_3432)

104. Ribonucleoside-triphosphate reductase (GTP) (flavodoxin)
   2 Flavodoxin reduced + GTP + 2 H+ → DGTP + 2 Flavodoxin semi oxidized + H2O  (cytosol)
   Genes: SEED_fig_6666666_289144_peg_1488 or SEED_fig_6666666_289144_peg_3432 or (SEED_fig_6666666_289144_peg_1488 and SEED_fig_6666666_289144_peg_2889) or (SEED_fig_6666666_289144_peg_2889 and SEED_fig_6666666_289144_peg_3432)

Genes: SEED_fig_6666666_289144_peg_1847, SEED_fig_6666666_289144_peg_4186, SEED_fig_6666666_289144_peg_1720, SEED_fig_6666666_289144_peg_370, SEED_fig_6666666_289144_peg_1801, SEED_fig_6666666_289144_peg_1895, SEED_fig_6666666_289144_peg_1668, SEED_fig_6666666_289144_peg_3428, SEED_fig_6666666_289144_peg_4075, SEED_fig_6666666_289144_peg_1904, SEED_fig_6666666_289144_peg_711, SEED_fig_6666666_289144_peg_3188, SEED_fig_6666666_289144_peg_2008, SEED_fig_6666666_289144_peg_2062, SEED_fig_6666666_289144_peg_2423, SEED_fig_6666666_289144_peg_2883, SEED_fig_6666666_289144_peg_3190, SEED_fig_6666666_289144_peg_3244, SEED_fig_6666666_289144_peg_3280, SEED_fig_6666666_289144_peg_3737, SEED_fig_6666666_289144_peg_3840, SEED_fig_6666666_289144_peg_4174, SEED_fig_6666666_289144_peg_4253, SEED_fig_6666666_289144_peg_4287, SEED_fig_6666666_289144_peg_1382, SEED_fig_6666666_289144_peg_1563, SEED_fig_6666666_289144_peg_2792, SEED_fig_6666666_289144_peg_865, SEED_fig_6666666_289144_peg_866, SEED_fig_6666666_289144_peg_144, SEED_fig_6666666_289144_peg_3862, SEED_fig_6666666_289144_peg_3478, SEED_fig_6666666_289144_peg_3217, SEED_fig_6666666_289144_peg_2979, SEED_fig_6666666_289144_peg_2755, SEED_fig_6666666_289144_peg_1998, SEED_fig_6666666_289144_peg_4189, SEED_fig_6666666_289144_peg_2421, SEED_fig_6666666_289144_peg_1064, SEED_fig_6666666_289144_peg_2038, SEED_fig_6666666_289144_peg_2532, SEED_fig_6666666_289144_peg_3185, SEED_fig_6666666_289144_peg_1266, SEED_fig_6666666_289144_peg_1491, SEED_fig_6666666_289144_peg_2430, SEED_fig_6666666_289144_peg_2510, SEED_fig_6666666_289144_peg_3316, SEED_fig_6666666_289144_peg_422, SEED_fig_6666666_289144_peg_642, SEED_fig_6666666_289144_peg_643, SEED_fig_6666666_289144_peg_3067, SEED_fig_6666666_289144_peg_666, SEED_fig_6666666_289144_peg_1488, SEED_fig_6666666_289144_peg_3432, SEED_fig_6666666_289144_peg_2889, SEED_fig_6666666_289144_peg_3513, SEED_fig_6666666_289144_peg_2659, SEED_fig_6666666_289144_peg_1281